One subsystem of Phenylobacterium-zucineum (paromita98/RECONSTRUCTION-OF-GENOME-SCALE-METABOLIC-MODEL), a genome-scale metabolic model of Phenylobacterium zucineum: 28 reactions.

1. Glycerol:NAD+ oxidoreductase, EC 1.1.1.1
   NAD + Glycerol <-> H+ + NADH + D-Glyceraldehyde  (cytosol)
   KEGG R01036; MetaNetX MNXR95709

2. Glycerol:NADP+ oxidoreductase, EC 1.1.1.21, 1.1.1.139
   NADP + Glycerol <-> H+ + NADPH + D-Glyceraldehyde  (cytosol)
   KEGG R01041; MetaNetX MNXR95711

3. Xylitol:NADP+ oxidoreductase, EC 1.1.1.21, 1.1.1.139
   NADP + Xylitol <-> H+ + NADPH + Xylose  (cytosol)
   KEGG R01431; MetaNetX MNXR105261

4. L-Arabitol:NAD+ 1-oxidoreductase, EC 1.1.1.21, 1.1.1.139
   NAD + L-Lyxitol <-> H+ + NADH + L-Arabinose  (cytosol)
   KEGG R01758; MetaNetX MNXR107157

5. L-Arabitol:NADP+ 1-oxidoreductase, EC 1.1.1.21, 1.1.1.139
   NADP + L-Lyxitol <-> H+ + NADPH + L-Arabinose  (cytosol)
   KEGG R01759; MetaNetX MNXR107158

6. D-Glucitol:NADP+ 1-oxidoreductase, EC 1.1.1.21, 1.1.1.139
   NADP + Sorbitol <-> H+ + D-Glucose + NADPH  (cytosol)

7. L-arabinitol:NAD+ 4-oxidoreductase (L-xylulose-forming), EC 1.1.1.12
   NAD + L-Lyxitol <-> H+ + NADH + L-Lyxulose  (cytosol)
   MetaNetX MNXR95187

8. Xylitol:NADP+ 4-oxidoreductase (L-xylulose-forming), EC 1.1.1.10
   NADP + Xylitol <-> H+ + NADPH + L-Lyxulose  (cytosol)
   MetaNetX MNXR105265

9. Propane-1,2-diol:NAD+ 1-oxidoreductase, EC 1.1.1.21, 1.1.1.139
   NADP + 1,2-Propanediol <-> H+ + NADPH + Lactaldehyde  (cytosol)
   KEGG R02259, R02577; MetaNetX MNXR107414

10. Lactaldehyde:NAD+ 1-oxidoreductase, EC 1.1.1.21, 1.1.1.139
   NAD + Lactaldehyde <-> H+ + NADH + 2-Oxopropanal  (cytosol)
   KEGG R02531, R10715; MetaNetX MNXR95715

11. (R)-Lactaldehyde:NAD+ oxidoreductase, EC 1.1.1.21, 1.1.1.139
   NAD + D-Lactaldehyde <-> H+ + NADH + 2-Oxopropanal  (cytosol)
   KEGG R02527; MetaNetX MNXR101008

12. Lactaldehyde:NAD+ 1-oxidoreductase, EC 1.1.1.21, 1.1.1.139
   NAD + L-Lactaldehyde <-> H+ + NADH + 2-Oxopropanal  (cytosol)

13. Alditol:NAD+ 1-oxidoreductase, EC 1.1.1.21, 1.1.1.139
   NAD + Alditol <-> H+ + NADH + Aldose  (cytosol)
   KEGG R02819; MetaNetX MNXR107749

14. Alditol:NADP+ 1-oxidoreductase, EC 1.1.1.21, 1.1.1.139
   NADP + Alditol <-> H+ + NADPH + Aldose  (cytosol)
   KEGG R02820; MetaNetX MNXR107750

15. galactitol:NAD+ 1-oxidoreductase, EC 1.1.1.21, 1.1.1.139
   H+ + NADH + Galactose <-> NAD + Dulcose  (cytosol)
   KEGG R01093; MetaNetX MNXR106821

16. galactitol:NADP+ 1-oxidoreductase, EC 1.1.1.21, 1.1.1.139
   H+ + NADPH + Galactose <-> NADP + Dulcose  (cytosol)
   KEGG R01095; MetaNetX MNXR100003

17. galactitol:NAD+ 1-oxidoreductase, EC 1.1.1.21, 1.1.1.139
   H+ + NADH + beta D-Galactose <-> NAD + Dulcose  (cytosol)

18. galactitol:NAD+ 1-oxidoreductase, EC 1.1.1.21, 1.1.1.139
   H+ + NADH + alpha-D-Galactose <-> NAD + Dulcose  (cytosol)

19. galactitol:NADP+ 1-oxidoreductase, EC 1.1.1.21, 1.1.1.139
   H+ + NADPH + beta D-Galactose <-> NADP + Dulcose  (cytosol)

20. galactitol:NADP+ 1-oxidoreductase, EC 1.1.1.21, 1.1.1.139
   H+ + NADPH + alpha-D-Galactose <-> NADP + Dulcose  (cytosol)

21. xylitol:NADP+ oxidoreductase, EC 1.1.1.21, 1.1.1.139
   NADP + Xylitol <-> H+ + NADPH + alpha-D-Xylose  (cytosol)

22. xylitol:NADP+ oxidoreductase, EC 1.1.1.21, 1.1.1.139
   NADP + Xylitol <-> H+ + NADPH + beta-D-Xylose  (cytosol)

23. L-Arabitol:NAD+ 1-oxidoreductase, EC 1.1.1.21, 1.1.1.139
   NAD + L-Lyxitol <-> H+ + NADH + beta-L-Arabinose  (cytosol)

24. L-Arabitol:NADP+ 1-oxidoreductase, EC 1.1.1.21, 1.1.1.139
   NADP + L-Lyxitol <-> H+ + NADPH + beta-L-Arabinose  (cytosol)

25. L-Arabitol:NAD+ 1-oxidoreductase, EC 1.1.1.21, 1.1.1.139
   NAD + L-Lyxitol <-> H+ + NADH + alpha-L-Arabinose  (cytosol)

26. L-Arabitol:NADP+ 1-oxidoreductase, EC 1.1.1.21, 1.1.1.139
   NADP + L-Lyxitol <-> H+ + NADPH + alpha-L-Arabinose  (cytosol)

27. Propane-1,2-diol:NAD+ 1-oxidoreductase, EC 1.1.1.21, 1.1.1.139
   NADP + (2S)-propane-1,2-diol <-> H+ + NADPH + L-Lactaldehyde  (cytosol)

28. Propane-1,2-diol:NAD+ 1-oxidoreductase, EC 1.1.1.21, 1.1.1.139
   NADP + (R)-1,2-Propanediol <-> H+ + NADPH + D-Lactaldehyde  (cytosol)

Subsystem: L-arabinose degradation II